One subsystem of AGORA2 Acinetobacter pittii ANC 4052, a genome-scale metabolic model of Acinetobacter pittii ANC 4052, version 2.01: 12 reactions and 10 genes.

1. acyl-carrier protein synthase, EC 2.7.8.7
   apoprotein + CoA => acyl carrier protein + H+ + adenosine 3,5-bismonophosphate(4-)  (cytosol)
   Genes: g.31207.CDS.2828

2. ATP:Pantothenate 4-Phosphotransferase, EC 2.7.1.33
   ATP + pantetheine <=> ADP + H+ + Pantetheine 4-phosphate  (cytosol)
   Genes: 1217689.3.1617_9.peg

3. Phosphopantetheine Adenylyltransferase (Ec 2.7.7.3)
   ATP + H+ + Pantetheine 4-phosphate => Dephospho-CoA + Diphosphate  (cytosol)
   Genes: 1217689.3.1664_15.peg

4. Dephospho Coenzyme A Kinase, EC 2.7.1.24
   ATP + Dephospho-CoA => ADP + CoA + H+  (cytosol)
   Genes: 1217689.3.1204_12.peg

5. 2 dehydropantoate formaldehyde lyase 3 methyl 2 oxobutanoate forming
   2-Dehydropantoate <=> 3-methyl-2-oxobutanoate + formaldehyde  (cytosol)
   Genes: g.31207.CDS.3039

6. 3-methyl-2-oxobutanoate hydroxymethyltransferase, EC 2.1.2.11
   3-methyl-2-oxobutanoate + H2O + 5,10-Methylenetetrahydrofolate => 2-Dehydropantoate + 5,6,7,8-Tetrahydrofolate  (cytosol)
   Genes: 1217689.3.1455.peg

7. 2 dehydropantoate 2 reductase, EC 1.1.1.169
   2-Dehydropantoate + H+ + NADPH <=> NADP+ + (R)-Pantoate  (cytosol)
   Genes: g.31207.CDS.1038

8. pantothenate synthase, EC 6.3.2.1
   beta-alanine + ATP + (R)-Pantoate => AMP + H+ + (R)-Pantothenate + Diphosphate  (cytosol)
   Genes: 1217689.3.1456.peg

9. Pantothenate Kinase, EC 2.7.1.33
   ATP + (R)-Pantothenate => D-4-Phosphopantothenate + ADP + H+  (cytosol)
   Genes: 1217689.3.1617_9.peg

10. Phosphopantothenate-Cysteine Ligase, EC 6.3.2.-, 6.3.2.5
   D-4-Phosphopantothenate + ATP + L-cysteine => N-((R)-4-Phosphopantothenoyl)-L-cysteine + AMP + H+ + Diphosphate  (cytosol)
   Genes: 1217689.3.peg.341

11. Phosphopantothenoylcysteine Decarboxylase, EC 4.1.1.36
   N-((R)-4-Phosphopantothenoyl)-L-cysteine + H+ => CO2 + Pantetheine 4-phosphate  (cytosol)
   Genes: 1217689.3.341.peg

12. (R)-4-Phosphopantothenate:L-Cysteine Ligase Ec:6.3.2.5
   D-4-Phosphopantothenate + CTP + L-cysteine => N-((R)-4-Phosphopantothenoyl)-L-cysteine + CMP + H+ + Diphosphate  (cytosol)
   Genes: 1217689.3.341.peg

Genes: g.31207.CDS.3039, g.31207.CDS.2828, 1217689.3.1204_12.peg, g.31207.CDS.1038, 1217689.3.1455.peg, 1217689.3.1456.peg, 1217689.3.1617_9.peg, 1217689.3.341.peg, 1217689.3.peg.341, 1217689.3.1664_15.peg

Subsystem: CoA synthesis